HOT1A3_3OrMore_gapfill_model_SEED_model (wosnat/HOT1A3-model): Geraniol degradation
Organism: an organism or community that the file does not name
5 reactions and 4 genes.
The model file names no subsystems; reactions are grouped by the subsystem or pathway that their identifiers have in BiGG, VMH, KEGG or MetaCyc, so a group may be only a fragment of its pathway.

1. 3-hydroxy-5-methylhex-4-enoyl-CoA hydro-lyase, EC 4.2.1.-, 4.2.1.17
   H2O + (2E)-5-Methylhexa-2,4-dienoyl-CoA <-> 3-Hydroxy-5-methylhex-4-enoyl-CoA  (cytosol_0)
   Genes: ACZ81_RS06160

2. 3-hydroxy-5-methylhex-4-enoyl-CoA:NAD+ oxidoreductase, EC 1.1.1.35
   NAD + 3-Hydroxy-5-methylhex-4-enoyl-CoA <-> NADH + H+ + 5-Methyl-3-oxo-4-hexenoyl-CoA  (cytosol_0)
   Genes: ACZ81_RS06160

3. 3-methylcrotonyl-CoA:acetyl-CoA C-acyltransferase, EC 2.3.1.-, 2.3.1.16
   CoA + 5-Methyl-3-oxo-4-hexenoyl-CoA <-> Acetyl-CoA + H+ + Dimethylacryloyl-CoA  (cytosol_0)
   Genes: ACZ81_RS06155 or ACZ81_RS02645

4. 7-methyl-3-oxo-6-octenoyl-CoA:acetyl-CoA C-acyltransferase, EC 2.3.1.-, 2.3.1.16
   CoA + 7-Methyl-3-oxo-6-octenoyl-CoA <-> Acetyl-CoA + 5-Methylhex-4-enoyl-CoA  (cytosol_0)
   Genes: ACZ81_RS02645 or ACZ81_RS06155

5. 3 hydroxy 3 4 methylpent 3 en 1 ylglutaryl CoA acetate lyase 7 methyl 3 oxooct 6 enoyl CoA forming, EC 4.1.3.26, 4.1.3.4
   3-Hydroxy-3-(4-methylpent-3-en-1-yl)glutaryl-CoA <-> Acetate + 7-Methyl-3-oxo-6-octenoyl-CoA  (cytosol_0)
   Genes: ACZ81_RS08250